SRR9274653.asm1 (Gibbons-Lab/2021_microbiome_course_data): Xenobiotic tolerance
Organism: an organism or community that the file does not name
10 reactions and 1 gene.
The model file names no subsystems; reactions are grouped by the subsystem or pathway that their identifiers have in BiGG, VMH, KEGG or MetaCyc, so a group may be only a fragment of its pathway.

reaction | equation | compartment | EC | gene rule | PMID
TNTR1: TNT nitroreductase 4 Hydroxylamino 2 6 dinitrotoluene | H+ + 2 NADPH + 2 4 6 Trinitrotoluene => 4 Hydroxylamino 2 6 dinitrotoluene + H2O + 2 NADP+ | cytosol | - | k141_13_1 | -
TNTHAC1: 2 4 6 dinitrotoluene meisenheimer dihydrideTNT derived hydroxylamines condensation | 4 Hydroxylamino 2 6 dinitrotoluene + 2 4 6 trinitrotoluene Meisenheimer dihydride complex => N N bis 3 5 dinitrotolyl amine + H2O + Nitrite | cytosol | - | none (spontaneous) | -
DNTAep: N N bis 3 5 dinitrotolyl  amine extrusion pump | N N bis 3 5 dinitrotolyl amine [cytosol] + H+ [periplasm] => N N bis 3 5 dinitrotolyl amine [extracellular space] + H+ [cytosol] | several | - | - | -
TNTR1x: TNT nitroreductase 4 Hydroxylamino 2 6 dinitrotoluene | H+ + 2 NADH + 2 4 6 Trinitrotoluene => 4 Hydroxylamino 2 6 dinitrotoluene + H2O + 2 NAD+ | cytosol | - | k141_13_1 | -
TNTR2: TNT nitroreductase 2 Hydroxylamino 4 6 dinitrotoluene | H+ + 2 NADPH + 2 4 6 Trinitrotoluene => 2 Hydroxylamino 4 6 dinitrotoluene + H2O + 2 NADP+ | cytosol | - | k141_13_1 | -
TNTHAC2: 2 4 6 dinitrotoluene meisenheimer dihydrideTNT derived hydroxylamines condensation | 2 Hydroxylamino 4 6 dinitrotoluene + 2 4 6 trinitrotoluene Meisenheimer dihydride complex => N 2 methyl 3 5 dinitrophenyl 4 methyl 3 5 dinitroaniline + H2O + Nitrite | cytosol | - | none (spontaneous) | -
MDNTHAep: N  2 methyl 3 5 dinitrophenyl  4 methyl 3 5 dinitroaniline extrusion pump | N 2 methyl 3 5 dinitrophenyl 4 methyl 3 5 dinitroaniline [cytosol] + H+ [periplasm] => N 2 methyl 3 5 dinitrophenyl 4 methyl 3 5 dinitroaniline [extracellular space] + H+ [cytosol] | several | - | - | -
TNTR2x: TNT nitroreductase 2 Hydroxylamino 4 6 dinitrotoluene | H+ + 2 NADH + 2 4 6 Trinitrotoluene => 2 Hydroxylamino 4 6 dinitrotoluene + H2O + 2 NAD+ | cytosol | - | k141_13_1 | -
TNTR3: TNT nitroreductase Meisenheimer monohydride complex forming | H+ + NADPH + 2 2 4 6 Trinitrotoluene => NADP+ + 2 2 4 6 Trinitrotoluene Meisenheimer monohydride complex | cytosol | - | k141_13_1 | -
TNTR4: TNT nitroreductase Meisenheimer dihydride complex forming | H+ + NADPH + 2 2 4 6 Trinitrotoluene Meisenheimer monohydride complex => NADP+ + 2 2 4 6 trinitrotoluene Meisenheimer dihydride complex | cytosol | - | k141_13_1 | -